Path2Models BMID000000142550: Nitrogen metabolism
Organism: Lactobacillus rhamnosus ATCC 8530
6 reactions and 8 genes.
The model assigns no subsystems; reactions are grouped by the KEGG pathway of their KEGG reaction, so a group may be only a fragment of its pathway. Arrows are two-way because the pipeline did not curate directions.

1. L-Glutamate:ammonia ligase (ADP-forming) (MNXR32767_i), EC 6.3.1.2
   H(+) + L-glutamine zwitterion + ADP + phosphate <=> NH4(+) + ATP + L-glutamate  (intracellular)
   Genes: LRHK_1668 or LRHK_543

2. L-Glutamate:NADP+ oxidoreductase (transaminating) (MNXR31609_i), EC 1.4.1.13
   H(+) + 2-oxoglutarate + L-glutamine zwitterion + NADPH <=> NADP(+) + 2 L-glutamate  (intracellular)
   Genes: LRHK_2555 or LRHK_2556 or LRHK_604 or LRHK_2177 or LRHK_2627

3. L-glutamate:NAD+ oxidoreductase (transaminating) (MNXR31608_i), EC 1.4.1.14
   H(+) + NADH(2-) + 2-oxoglutarate + L-glutamine zwitterion <=> NAD(+) + 2 L-glutamate  (intracellular)
   Genes: LRHK_2555 or LRHK_2556 or LRHK_604 or LRHK_2177 or LRHK_2627

4. L-Glutamate:NADP+ oxidoreductase (deaminating) (MNXR33333_i), EC 1.4.1.13, 1.4.1.2, 1.4.1.3, 1.4.1.4
   H2O + NADP(+) + L-glutamate <=> H(+) + NH4(+) + 2-oxoglutarate + NADPH  (intracellular)
   Genes: LRHK_604 or LRHK_2555 or LRHK_2556

5. L-glutamate:NAD+ oxidoreductase (deaminating) (MNXR32818_i), EC 1.4.1.2, 1.4.1.3, 1.4.1.4
   H2O + NAD(+) + L-glutamate <=> H(+) + NADH(2-) + NH4(+) + 2-oxoglutarate  (intracellular)
   Genes: LRHK_604 or LRHK_2555 or LRHK_2556

6. carbonate hydro-lyase (carbon-dioxide-forming) (MNXR2856_i), EC 1.6.5.4, 4.2.1.1
   H(+) + bicarbonate <=> CO(2) + H2O  (intracellular)
   Genes: LRHK_621